2-Oxocarboxylic acid metabolism - Anser cygnoides (swan goose)
KEGG pathway acyg01210
Organism: Anser cygnoides (swan goose) (Eukaryotes > Animals > Birds > Anseriformes)
Genes are placed on KEGG's reference pathway by orthology. The organism may not use every step.
Class: Pathway map

2-Oxocarboxylic acids, also called 2-oxo acids and alpha-keto acids, are the most elementary set of metabolites that includes pyruvate (2-oxopropanoate), 2-oxobutanoate, oxaloacetate (2-oxosuccinate) and 2-oxoglutarate. This diagram illustrates the architecture of chain extension and modification reaction modules for 2-oxocarboxylic acids. The chain extension module RM001 is a tricarboxylic pathway where acetyl-CoA derived carbon is used to extend the chain length by one. The chain modification modules RM002 (including RM032) and RM033, together with a reductive amination step (RC00006 or RC00036), generate basic and branched-chain amino acids, respectively. The modification module RM030 is used in the biosynthesis of glucosinolates, a class of plant secondary metabolites, for conversion to oxime followed by addition of thio-glucose moiety. Furthermore, the chain extension from 2-oxoadipate to 2-oxosuberate is followed by coenzyme B biosynthesis in methonogenic archaea.

## Citrate cycle, first carbon oxidation, oxaloacetate => 2-oxoglutarate (module M00010, complete in this genome)
1) Oxaloacetate + Acetyl-CoA => Citrate. Citrate + CoA <=> Acetyl-CoA + H2O + Oxaloacetate (R00351, EC 2.3.3.1). Catalysed by citrate synthase: CS (106049015).
2) Citrate => Isocitrate. Citrate <=> cis-Aconitate + H2O (R01325, EC 4.2.1.3). Catalysed by aconitate hydratase: ACO1 (106040221), ACO2 (106046333). Then: Isocitrate <=> cis-Aconitate + H2O (R01900, EC 4.2.1.3). Catalysed by aconitate hydratase: ACO1, ACO2. Alternatively: Citrate <=> Isocitrate (R01324, EC 4.2.1.3). Catalysed by aconitate hydratase: ACO1, ACO2.
3) Isocitrate => 2-Oxoglutarate. Isocitrate + NADP+ <=> Oxalosuccinate + NADPH + H+ (R01899, EC 1.1.1.42). Catalysed by isocitrate dehydrogenase: IDH1 (106030056), IDH2 (106048646). Then: Oxalosuccinate <=> 2-Oxoglutarate + CO2 (R00268, EC 1.1.1.42). Catalysed by isocitrate dehydrogenase: IDH1, IDH2. Alternatively: Isocitrate + NADP+ <=> 2-Oxoglutarate + CO2 + NADPH + H+ (R00267, EC 1.1.1.42). Catalysed by isocitrate dehydrogenase: IDH1, IDH2. Alternatively: Isocitrate + NAD+ <=> 2-Oxoglutarate + CO2 + NADH + H+ (R00709, EC 1.1.1.41). Catalysed by isocitrate dehydrogenase (NAD+): IDH3A (106033768), IDH3B (106043186), IDH3G (136787390).

## Further reactions
  3-Methyl-2-oxobutanoic acid <=> L-Valine. L-Valine + 2-Oxoglutarate <=> 3-Methyl-2-oxobutanoic acid + L-Glutamate (R01214, EC 2.6.1.42). Catalysed by branched-chain amino acid aminotransferase: BCAT1 (106045466), 136789344.
  (S)-3-Methyl-2-oxopentanoic acid <=> L-Isoleucine. L-Isoleucine + 2-Oxoglutarate <=> (S)-3-Methyl-2-oxopentanoic acid + L-Glutamate (R02199, EC 2.6.1.42). Catalysed by branched-chain amino acid aminotransferase: BCAT1, 136789344.
  N-Acetylornithine => L-Ornithine. N-Acetylornithine + H2O <=> Acetate + L-Ornithine (R00669, EC 3.5.1.14). Catalysed by aminoacylase: ACY1 (106042853).
  2-Oxoglutarate <=> L-Glutamate. L-Alanine + 2-Oxoglutarate <=> Pyruvate + L-Glutamate (R00258, EC 2.6.1.2). Catalysed by alanine transaminase: GPT2 (106039616), GPT (125181640).
  Links 2-Oxoglutarate + L-Phenylalanine and L-Glutamate + Phenylpyruvate. L-Phenylalanine + 2-Oxoglutarate <=> Phenylpyruvate + L-Glutamate (R00694, EC 2.6.1.1). Catalysed by aspartate aminotransferase, cytoplasmic: GOT1 (106037130); aspartate aminotransferase, mitochondrial: GOT2 (106033176).
  Links 2-Oxoglutarate + L-Tyrosine and L-Glutamate + 3-(4-Hydroxyphenyl)pyruvate. L-Tyrosine + 2-Oxoglutarate <=> 3-(4-Hydroxyphenyl)pyruvate + L-Glutamate (R00734, EC 2.6.1.1). Catalysed by aspartate aminotransferase, cytoplasmic: GOT1; aspartate aminotransferase, mitochondrial: GOT2.
  2-Oxoglutarate => Succinyl-CoA. 2-Oxoglutarate + CoA + NAD+ <=> Succinyl-CoA + CO2 + NADH + H+ (R08549, EC 1.2.1.105). Catalysed by 2-oxoglutarate dehydrogenase E1 component: OGDHL (106032093), OGDH (106049716); dihydrolipoyl dehydrogenase: DLD (106042015); 2-oxoglutarate dehydrogenase E2 component (dihydrolipoamide succinyltransferase): DLST (106038789).
  2-Oxoadipate => Glutaryl-CoA. 2-Oxoadipate + CoA + NAD+ <=> Glutaryl-CoA + CO2 + NADH + H+ (R01933, EC 1.2.1.-). Catalysed by dihydrolipoyl dehydrogenase: DLD; 2-oxoglutarate dehydrogenase E2 component (dihydrolipoamide succinyltransferase): DLST; 2-oxoadipate dehydrogenase E1 component: DHTKD1 (106046213).
  2-Oxoadipate <=> L-2-Aminoadipate. L-2-Aminoadipate + 2-Oxoglutarate <=> 2-Oxoadipate + L-Glutamate (R01939, EC 2.6.1.39). Catalysed by kynurenine/2-aminoadipate aminotransferase: AADAT (106032348).
  Pyruvate => Acetyl-CoA. Pyruvate + CoA + NAD+ <=> Acetyl-CoA + CO2 + NADH + H+ (R00209, EC 1.2.1.104). Catalysed by pyruvate dehydrogenase E1 component subunit alpha: PDHA1 (106037842); pyruvate dehydrogenase E1 component subunit beta: PDHB (106035460); dihydrolipoyl dehydrogenase: DLD; pyruvate dehydrogenase E2 component (dihydrolipoyllysine-residue acetyltransferase): DLAT (106039778).
  3-Methyl-2-oxobutanoic acid => 2-Methylpropanoyl-CoA. 3-Methyl-2-oxobutanoic acid + CoA + NAD+ <=> 2-Methylpropanoyl-CoA + CO2 + NADH + H+ (R01210, EC 1.2.1.25). Catalysed by 2-oxoisovalerate dehydrogenase E1 component subunit alpha: BCKDHA (125181764); 2-oxoisovalerate dehydrogenase E1 component subunit beta: BCKDHB (106048592); dihydrolipoyl dehydrogenase: DLD; 2-oxoisovalerate dehydrogenase E2 component (dihydrolipoyl transacylase): DBT (106039448).
  2-Oxobutanoate <=> (S)-2-Aminobutanoate. (S)-2-Aminobutanoate + 2-Oxoglutarate <=> 2-Oxobutanoate + L-Glutamate (R10991, EC 2.6.1.42). Catalysed by branched-chain amino acid aminotransferase: BCAT1, 136789344.
  2-Oxobutanoate <=> (S)-2-Aminobutanoate. L-Alanine + 2-Oxobutanoate <=> Pyruvate + (S)-2-Aminobutanoate (R10992, EC 2.6.1.44). Catalysed by alanine-glyoxylate transaminase / (R)-3-amino-2-methylpropionate-pyruvate transaminase: AGXT2 (106036349).
  (S)-3-Methyl-2-oxopentanoic acid => (S)-2-Methylbutanoyl-CoA. (S)-3-Methyl-2-oxopentanoic acid + CoA + NAD+ <=> (S)-2-Methylbutanoyl-CoA + CO2 + NADH + H+ (R03171, EC 1.2.1.25). Catalysed by 2-oxoisovalerate dehydrogenase E1 component subunit alpha: BCKDHA; 2-oxoisovalerate dehydrogenase E1 component subunit beta: BCKDHB; dihydrolipoyl dehydrogenase: DLD; 2-oxoisovalerate dehydrogenase E2 component (dihydrolipoyl transacylase): DBT.
  Oxaloacetate <=> L-Aspartate. L-Aspartate + 2-Oxoglutarate <=> Oxaloacetate + L-Glutamate (R00355, EC 2.6.1.1). Catalysed by aspartate aminotransferase, cytoplasmic: GOT1; aspartate aminotransferase, mitochondrial: GOT2.
  4-Methyl-2-oxopentanoate <=> L-Leucine. L-Leucine + 2-Oxoglutarate <=> 4-Methyl-2-oxopentanoate + L-Glutamate (R01090, EC 2.6.1.42). Catalysed by branched-chain amino acid aminotransferase: BCAT1, 136789344.
  4-Methyl-2-oxopentanoate => 3-Methylbutanoyl-CoA. 4-Methyl-2-oxopentanoate + CoA + NAD+ <=> 3-Methylbutanoyl-CoA + CO2 + NADH + H+ (R01651, EC 1.2.1.25). Catalysed by 2-oxoisovalerate dehydrogenase E1 component subunit alpha: BCKDHA; 2-oxoisovalerate dehydrogenase E1 component subunit beta: BCKDHB; dihydrolipoyl dehydrogenase: DLD; 2-oxoisovalerate dehydrogenase E2 component (dihydrolipoyl transacylase): DBT.
  L-Alanine <=> Pyruvate. L-Alanine + Glyoxylate <=> Pyruvate + Glycine (R00369, EC 2.6.1.44). Catalysed by alanine-glyoxylate transaminase / (R)-3-amino-2-methylpropionate-pyruvate transaminase: AGXT2; alanine-glyoxylate transaminase / serine-glyoxylate transaminase / serine-pyruvate transaminase: AGXT (106039153).
  Links 2-Oxo-5-methylthiopentanoic acid and Homomethionine. 2-Oxo-5-methylthiopentanoic acid + L-Amino acid <=> Homomethionine + 2-Oxo acid (R08622, EC 2.6.1.-). Catalysed by branched-chain amino acid aminotransferase: BCAT1, 136789344.
  Links 2-Oxo-6-methylthiohexanoic acid and Dihomomethionine. 2-Oxo-6-methylthiohexanoic acid + L-Amino acid <=> Dihomomethionine + 2-Oxo acid (R08626, EC 2.6.1.-). Catalysed by branched-chain amino acid aminotransferase: BCAT1, 136789344.

## Modules complete in this genome
  Lysine degradation, lysine => saccharopine => acetoacetyl-CoA (M00032)
  Citrate cycle, first carbon oxidation, oxaloacetate => 2-oxoglutarate (M00010)
  Citrate cycle, second carbon oxidation, 2-oxoglutarate => oxaloacetate (M00011)
  Pyruvate oxidation, pyruvate => acetyl-CoA (M00307)
